One subsystem of Lactobacillus plantarum strain Lp813 (Tjmoutinho/Lactobacillus), a genome-scale metabolic model of Lactiplantibacillus plantarum: 16 reactions and 22 genes.
The model file names no subsystems; reactions are grouped by the subsystem or pathway that their identifiers have in BiGG, VMH, KEGG or MetaCyc, so a group may be only a fragment of its pathway.

1. beta-D-Glucose:NAD+ 1-oxoreductase, EC 1.1.1.118, 1.1.1.47
   NAD + beta-D-Glucose ⇌ NADH + H+ + Gluconolactone  (cytosol)
   Genes: 1590_._485_._peg_._2145 or 1590_._485_._peg_._2145

2. beta-D-Glucose:NADP+ 1-oxoreductase, EC 1.1.1.119, 1.1.1.47
   NADP + beta-D-Glucose ⇌ NADPH + H+ + Gluconolactone  (cytosol)
   Genes: 1590_._485_._peg_._2145 or 1590_._485_._peg_._2145

3. ATP:D-ribose 5-phosphotransferase, EC 2.7.1.15
   ATP + D-Ribose ⇌ ADP + H+ + ribose-5-phosphate  (cytosol)
   Genes: 1590_._485_._peg_._2364 or 1590_._485_._peg_._3234

4. ATP:D-ribose-5-phosphate diphosphotransferase, EC 2.7.6.1
   ATP + ribose-5-phosphate ⇌ AMP + H+ + PRPP  (cytosol)
   Genes: 1590_._485_._peg_._1040 or 1590_._485_._peg_._1662

5. Sedoheptulose-7-phosphate:D-glyceraldehyde-3-phosphate glycolaldehyde transferase, EC 2.2.1.1
   Glyceraldehyde3-phosphate + Sedoheptulose7-phosphate ⇌ ribose-5-phosphate + D-Xylulose5-phosphate  (cytosol)
   Genes: 1590_._485_._peg_._1177 or 1590_._485_._peg_._714 or 1590_._485_._peg_._821

6. D-Ribose 1,5-phosphomutase, EC 5.4.2.2, 5.4.2.7
   Ribose 1-phosphate ⇌ ribose-5-phosphate  (cytosol)
   Genes: 1590_._485_._peg_._1729 or 1590_._485_._peg_._2388

7. D-Ribulose-5-phosphate 3-epimerase, EC 5.1.3.1
   D-Ribulose5-phosphate ⇌ D-Xylulose5-phosphate  (cytosol)
   Genes: 1590_._485_._peg_._2676

8. D-Xylulose 5-phosphate D-glyceraldehyde-3-phosphate-lyase (adding phosphate; acetyl-phosphate-forming), EC 4.1.2.22, 4.1.2.9
   Phosphate + D-Xylulose5-phosphate → H2O + Glyceraldehyde3-phosphate + Acetylphosphate  (cytosol)
   Genes: 1590_._485_._peg_._2870 or 1590_._485_._peg_._700 or 1590_._485_._peg_._702

9. 2-dehydro-3-deoxy-D-gluconate-6-phosphate D-glyceraldehyde-3-phosphate-lyase, EC 4.1.2.-, 4.1.2.14
   2-Keto-3-deoxy-6-phosphogluconate ⇌ Pyruvate + Glyceraldehyde3-phosphate  (cytosol)
   Genes: 1590_._485_._peg_._2528 and 1590_._485_._peg_._2528

10. sedoheptulose-7-phosphate:D-glyceraldehyde-3-phosphate glyceronetransferase, EC 2.2.1.2
   Glyceraldehyde3-phosphate + Sedoheptulose7-phosphate ⇌ D-fructose-6-phosphate + D-Erythrose4-phosphate  (cytosol)
   Genes: 1590_._485_._peg_._713

11. ATP:2-dehydro-3-deoxy-D-gluconate 6-phosphotransferase, EC 2.7.1.178, 2.7.1.45
   ATP + 2-keto-3-deoxygluconate ⇌ ADP + H+ + 2-Keto-3-deoxy-6-phosphogluconate  (cytosol)
   Genes: 1590_._485_._peg_._1260

12. Deoxyribokinase, EC 2.7.1.15
   ADP + H+ + deoxyribose-5-phosphate ⇌ ATP + Thyminose  (cytosol)
   Genes: 1590_._485_._peg_._2364 or 1590_._485_._peg_._3234

13. ATP:D-Gluconate 6-phosphotransferase, EC 2.7.1.12
   ATP + GLCN ⇌ ADP + H+ + 6-Phospho-D-gluconate  (cytosol)
   Genes: 1590_._485_._peg_._3498 or 1590_._485_._peg_._3498

14. 6-Phospho-D-gluconate:NADP+ 2-oxidoreductase (decarboxylating), EC 1.1.1.351, 1.1.1.44
   NADP + 6-Phospho-D-gluconate → NADPH + CO2 + D-Ribulose5-phosphate  (cytosol)
   Genes: 1590_._485_._peg_._2006 or 1590_._485_._peg_._3497

15. beta-D-Glucose-6-phosphate:NADP+ 1-oxoreductase, EC 1.1.1.49
   NADP + beta-D-Glucose 6-phosphate ⇌ NADPH + H+ + 6-phospho-D-glucono-1-5-lactone  (cytosol)
   Genes: 1590_._485_._peg_._2852

16. 6-Phospho-D-glucono-1,5-lactone lactonohydrolase, EC 3.1.1.31
   H2O + 6-phospho-D-glucono-1-5-lactone → H+ + 6-Phospho-D-gluconate  (cytosol)
   Genes: 1590_._485_._peg_._1082

Genes: 1590_._485_._peg_._2145, 1590_._485_._peg_._2528, 1590_._485_._peg_._2364, 1590_._485_._peg_._3234, 1590_._485_._peg_._1260, 1590_._485_._peg_._2676, 1590_._485_._peg_._1082, 1590_._485_._peg_._713, 1590_._485_._peg_._1040, 1590_._485_._peg_._1662, 1590_._485_._peg_._2006, 1590_._485_._peg_._3497, 1590_._485_._peg_._2870, 1590_._485_._peg_._700, 1590_._485_._peg_._702, 1590_._485_._peg_._1177, 1590_._485_._peg_._714, 1590_._485_._peg_._821, 1590_._485_._peg_._3498, 1590_._485_._peg_._2852, 1590_._485_._peg_._1729, 1590_._485_._peg_._2388

Subsystem: Pentose phosphate pathway